Transport, Outer Membrane Porin in Escherichia coli (genome 562.19642) (part 1 of 2)
Subsystem of BiGGr 562_19642, a genome-scale metabolic model of Escherichia coli (genome 562.19642). It holds 275 reactions and 8 genes.
The model file names no subsystems; reactions are grouped by the subsystem or pathway that their identifiers have in BiGG, VMH, KEGG or MetaCyc, so a group may be only a fragment of its pathway.

1. meso-2,6-Diaminoheptanedioate transport via diffusion (extracellular to periplasm) (26DAHtex)
   meso-2,6-diaminopimelic acid dizwitterion [extracellular space] <-> meso-2,6-diaminopimelic acid dizwitterion [periplasm]
   Genes: KEBJDGKG_00263 or KEBJDGKG_00946 or KEBJDGKG_01402 or KEBJDGKG_02279

2. 3-hydroxycinnamic acid transport via diffusion (extracellular to periplasm) (HCINNMtex)
   trans-3-coumarate [extracellular space] <-> trans-3-coumarate [periplasm]
   Genes: KEBJDGKG_00263 or KEBJDGKG_00946 or KEBJDGKG_01402 or KEBJDGKG_02279

3. 3-(3-hydroxyphenyl)propionate transport via diffusion (extracellular to periplasm) (HPPPNtex)
   3-(3-hydroxyphenyl)propanoate [extracellular space] <-> 3-(3-hydroxyphenyl)propanoate [periplasm]
   Genes: KEBJDGKG_00946 or KEBJDGKG_01402 or KEBJDGKG_02279 or KEBJDGKG_00263

4. Acetate transport via diffusion (extracellular to periplasm) (ACtex)
   acetate [extracellular space] <-> acetate [periplasm]
   Genes: KEBJDGKG_00263 or KEBJDGKG_00946 or KEBJDGKG_01402 or KEBJDGKG_02279

5. acetaldehyde transport via diffusion (extracellular to periplasm) (ACALDtex)
   acetaldehyde [extracellular space] <-> acetaldehyde [periplasm]
   Genes: KEBJDGKG_00263 or KEBJDGKG_00946 or KEBJDGKG_01402 or KEBJDGKG_02279

6. N-acetyl-D-mannosamine transport via diffusion (extracellular to periplasm) (ACMANAtex)
   N-acetyl-D-mannosamine [extracellular space] <-> N-acetyl-D-mannosamine [periplasm]
   Genes: KEBJDGKG_02279 or KEBJDGKG_00263 or KEBJDGKG_00946 or KEBJDGKG_01402

7. N-acetylmuramate transport via diffusion (extracellular to periplasm) (__Ecoli_panGEMs__ACMUMtex)
   N-Acetylmuramate [extracellular space] -> N-Acetylmuramate [periplasm]
   Genes: KEBJDGKG_00263 or KEBJDGKG_00946 or KEBJDGKG_01402 or KEBJDGKG_02279

8. L-glutamate transport via diffusion (extracellular to periplasm) (GLUtex)
   L-glutamate(1-) [extracellular space] <-> L-glutamate(1-) [periplasm]
   Genes: KEBJDGKG_00263 or KEBJDGKG_00946 or KEBJDGKG_01402 or KEBJDGKG_02279

9. Glycine transport via diffusion (extracellular to periplasm) (GLYtex)
   glycine [extracellular space] <-> glycine [periplasm]
   Genes: KEBJDGKG_00263 or KEBJDGKG_00946 or KEBJDGKG_01402 or KEBJDGKG_02279

10. Glyceraldehyde transport via diffusion (extracellular to periplasm) (GLYALDtex)
   D-glyceraldehyde [extracellular space] <-> D-glyceraldehyde [periplasm]
   Genes: KEBJDGKG_00263 or KEBJDGKG_00946 or KEBJDGKG_01402 or KEBJDGKG_02279

11. Glycine betaine transport via diffusion (extracellular to periplasm) (GLYBtex)
   glycine betaine [extracellular space] <-> glycine betaine [periplasm]
   Genes: KEBJDGKG_00263 or KEBJDGKG_00946 or KEBJDGKG_01402 or KEBJDGKG_02279

12. glycerol transport via diffusion (extracellular to periplasm) (GLYCtex)
   glycerol [extracellular space] <-> glycerol [periplasm]
   Genes: KEBJDGKG_00263 or KEBJDGKG_00946 or KEBJDGKG_01402 or KEBJDGKG_02279

13. Glycerol-3-phosphate transport via diffusion (extracellular to periplasm) (GLYC3Ptex)
   sn-glycerol 3-phosphate(2-) [extracellular space] <-> sn-glycerol 3-phosphate(2-) [periplasm]
   Genes: KEBJDGKG_00263 or KEBJDGKG_00946 or KEBJDGKG_01402 or KEBJDGKG_02279

14. glycolate transport via diffusion (extracellular to periplasm) (GLYCLTtex)
   glycolate [extracellular space] <-> glycolate [periplasm]
   Genes: KEBJDGKG_00263 or KEBJDGKG_00946 or KEBJDGKG_01402 or KEBJDGKG_02279

15. GTP transport via diffusion (extracellular to periplasm) (GTPtex)
   GTP(4-) [extracellular space] <-> GTP(4-) [periplasm]
   Genes: KEBJDGKG_01402 or KEBJDGKG_02279 or KEBJDGKG_00263 or KEBJDGKG_00946

16. proton transport via diffusion (extracellular to periplasm) (Htex)
   hydron [extracellular space] <-> hydron [periplasm]
   Genes: KEBJDGKG_00263 or KEBJDGKG_00946 or KEBJDGKG_01402 or KEBJDGKG_02279

17. hydrogen transport via diffusion (extracellular to periplasm) (H2tex)
   dihydrogen [extracellular space] <-> dihydrogen [periplasm]
   Genes: KEBJDGKG_00263 or KEBJDGKG_00946 or KEBJDGKG_01402 or KEBJDGKG_02279

18. H2O transport via diffusion (extracellular to periplasm) (H2Otex)
   H2O [extracellular space] <-> H2O [periplasm]
   Genes: KEBJDGKG_04112 or KEBJDGKG_01374 or KEBJDGKG_00974 or KEBJDGKG_02279 or KEBJDGKG_00263 or KEBJDGKG_01402 or KEBJDGKG_00946

19. 1,5-Diaminopentane transport via diffusion (extracellular to periplasm) (DAPtex)
   cadaverine(2+) [extracellular space] <-> cadaverine(2+) [periplasm]
   Genes: KEBJDGKG_00263 or KEBJDGKG_00946 or KEBJDGKG_01402 or KEBJDGKG_02279

20. (S)-Propane-1,2-diol transport via diffusion (extracellular to periplasm) (12PPDStex)
   (S)-propane-1,2-diol [extracellular space] <-> (S)-propane-1,2-diol [periplasm]
   Genes: KEBJDGKG_00263 or KEBJDGKG_00946 or KEBJDGKG_01402 or KEBJDGKG_02279

21. 2-dehydro-3-deoxy-D-gluconate transport via diffusion (extracellular to periplasm) (DDGLCNtex)
   2-dehydro-3-deoxy-D-gluconate [extracellular space] <-> 2-dehydro-3-deoxy-D-gluconate [periplasm]
   Genes: KEBJDGKG_00263 or KEBJDGKG_00946 or KEBJDGKG_01402 or KEBJDGKG_02279

22. D-galacturonate transport via diffusion (extracellular to periplasm) (GALURtex)
   aldehydo-D-galacturonate [extracellular space] <-> aldehydo-D-galacturonate [periplasm]
   Genes: KEBJDGKG_00263 or KEBJDGKG_00946 or KEBJDGKG_01402 or KEBJDGKG_02279

23. D-galactose transport via diffusion (extracellular to periplasm) (GALtex)
   alpha-D-galactose [extracellular space] <-> alpha-D-galactose [periplasm]
   Genes: KEBJDGKG_00263 or KEBJDGKG_00946 or KEBJDGKG_01402 or KEBJDGKG_02279

24. D-galactarte transport via diffusion (extracellular to periplasm) (GALCTtex)
   galactarate(2-) [extracellular space] <-> galactarate(2-) [periplasm]
   Genes: KEBJDGKG_00263 or KEBJDGKG_00946 or KEBJDGKG_01402 or KEBJDGKG_02279

25. D-galactonate transport via diffusion (extracellular to periplasm) (GALCTNtex)
   D-galactonate [extracellular space] <-> D-galactonate [periplasm]
   Genes: KEBJDGKG_00263 or KEBJDGKG_00946 or KEBJDGKG_01402 or KEBJDGKG_02279

26. Galactitol transport via diffusion (extracellular to periplasm) (GALTtex)
   galactitol [extracellular space] <-> galactitol [periplasm]
   Genes: KEBJDGKG_00263 or KEBJDGKG_00946 or KEBJDGKG_01402 or KEBJDGKG_02279

27. D-glucosamine transport via diffusion (extracellular to periplasm) (GAMtex)
   2-ammonio-2-deoxy-D-glucopyranose [extracellular space] <-> 2-ammonio-2-deoxy-D-glucopyranose [periplasm]
   Genes: KEBJDGKG_00263 or KEBJDGKG_00946 or KEBJDGKG_01402 or KEBJDGKG_02279

28. gamma-butyrobetaine transport via diffusion (extracellular to periplasm) (GBBTNtex)
   4-(trimethylammonio)butanoate [extracellular space] <-> 4-(trimethylammonio)butanoate [periplasm]
   Genes: KEBJDGKG_00263 or KEBJDGKG_00946 or KEBJDGKG_01402 or KEBJDGKG_02279

29. Indole transport via diffusion (extracellular to periplasm) (INDOLEtex)
   3H-indole [extracellular space] <-> 3H-indole [periplasm]
   Genes: KEBJDGKG_00263 or KEBJDGKG_00946 or KEBJDGKG_01402 or KEBJDGKG_02279

30. L-lactate transport via diffusion (extracellular to periplasm) (L_LACtex)
   (S)-lactate [extracellular space] <-> (S)-lactate [periplasm]
   Genes: KEBJDGKG_00946 or KEBJDGKG_01402 or KEBJDGKG_02279 or KEBJDGKG_00263

31. L-histidine transport via diffusion (extracellular to periplasm) (HIStex)
   L-histidine zwitterion [extracellular space] <-> L-histidine zwitterion [periplasm]
   Genes: KEBJDGKG_00263 or KEBJDGKG_00946 or KEBJDGKG_01402 or KEBJDGKG_02279

32. Hexanoate transport via diffusion (extracellular to periplasm) (HXAtex)
   hexanoate [extracellular space] <-> hexanoate [periplasm]
   Genes: KEBJDGKG_00263 or KEBJDGKG_00946 or KEBJDGKG_01402 or KEBJDGKG_02279

33. Hypoxanthine transport via diffusion (extracellular to periplasm) (HYXNtex)
   hypoxanthine [extracellular space] <-> hypoxanthine [periplasm]
   Genes: KEBJDGKG_02279 or KEBJDGKG_00263 or KEBJDGKG_00946 or KEBJDGKG_01402

34. L-idonate transport via diffusion (extracellular to periplasm) (IDONtex)
   L-idonate [extracellular space] <-> L-idonate [periplasm]
   Genes: KEBJDGKG_00263 or KEBJDGKG_00946 or KEBJDGKG_01402 or KEBJDGKG_02279

35. L-isoleucine transport via diffusion (extracellular to periplasm) (ILEtex)
   L-isoleucine zwitterion [extracellular space] <-> L-isoleucine zwitterion [periplasm]
   Genes: KEBJDGKG_00263 or KEBJDGKG_00946 or KEBJDGKG_01402 or KEBJDGKG_02279

36. inositol transport via diffusion (extracellular to periplasm) (INSTtex)
   myo-inositol [extracellular space] <-> myo-inositol [periplasm]
   Genes: KEBJDGKG_00263 or KEBJDGKG_00946 or KEBJDGKG_01402 or KEBJDGKG_02279

37. potassium transport via diffusion (extracellular to periplasm) (Ktex)
   potassium(1+) [extracellular space] <-> potassium(1+) [periplasm]
   Genes: KEBJDGKG_00263 or KEBJDGKG_00946 or KEBJDGKG_01402 or KEBJDGKG_02279

38. D-glucarate transport via diffusion (extracellular to periplasm) (GLCRtex)
   D-glucarate(2-) [extracellular space] <-> D-glucarate(2-) [periplasm]
   Genes: KEBJDGKG_00263 or KEBJDGKG_00946 or KEBJDGKG_01402 or KEBJDGKG_02279

39. D-gluconate transport via diffusion (extracellular to periplasm) (GLCNtex)
   D-gluconate [extracellular space] <-> D-gluconate [periplasm]
   Genes: KEBJDGKG_00263 or KEBJDGKG_00946 or KEBJDGKG_01402 or KEBJDGKG_02279

40. D-glucuronat transport via diffusion (extracellular to periplasm) (GLCURtex)
   D-glucopyranuronate [extracellular space] <-> D-glucopyranuronate [periplasm]
   Genes: KEBJDGKG_00263 or KEBJDGKG_00946 or KEBJDGKG_01402 or KEBJDGKG_02279

41. L-glutamine transport via diffusion (extracellular to periplasm) (GLNtex)
   L-glutamine [extracellular space] <-> L-glutamine [periplasm]
   Genes: KEBJDGKG_00946 or KEBJDGKG_01402 or KEBJDGKG_02279 or KEBJDGKG_00263

42. oxygen transport via diffusion (extracellular to periplasm) (O2tex)
   dioxygen [extracellular space] <-> dioxygen [periplasm]
   Genes: KEBJDGKG_00263 or KEBJDGKG_00946 or KEBJDGKG_01402 or KEBJDGKG_02279

43. Octanoate transport via diffusion (extracellular to periplasm) (OCTAtex)
   octanoate [extracellular space] <-> octanoate [periplasm]
   Genes: KEBJDGKG_00263 or KEBJDGKG_00946 or KEBJDGKG_01402 or KEBJDGKG_02279

44. D-lactate transport via diffusion (extracellular to periplasm) (D_LACtex)
   (R)-lactate [extracellular space] <-> (R)-lactate [periplasm]
   Genes: KEBJDGKG_00263 or KEBJDGKG_00946 or KEBJDGKG_01402 or KEBJDGKG_02279

45. ornithine transport via diffusion (extracellular to periplasm) (ORNtex)
   L-ornithinium(1+) [extracellular space] <-> L-ornithinium(1+) [periplasm]
   Genes: KEBJDGKG_00263 or KEBJDGKG_00946 or KEBJDGKG_01402 or KEBJDGKG_02279

46. fructoselysine transporter via diffusion (extracellular) (FRULYStex)
   fructosyllysine(1+) [extracellular space] <-> fructosyllysine(1+) [periplasm]
   Genes: KEBJDGKG_00263 or KEBJDGKG_00946 or KEBJDGKG_01402 or KEBJDGKG_02279

47. L-aspartate transport via diffusion (extracellular to periplasm) (ASPtex)
   L-aspartate(1-) [extracellular space] <-> L-aspartate(1-) [periplasm]
   Genes: KEBJDGKG_00263 or KEBJDGKG_00946 or KEBJDGKG_01402 or KEBJDGKG_02279

48. L-phenylalanine transport via diffusion (extracellular to periplasm) (PHEtex)
   L-phenylalanine zwitterion [extracellular space] <-> L-phenylalanine zwitterion [periplasm]
   Genes: KEBJDGKG_00263 or KEBJDGKG_00946 or KEBJDGKG_01402 or KEBJDGKG_02279

49. phosphate transport via diffusion (extracellular to periplasm) (PItex)
   phosphate [extracellular space] <-> phosphate [periplasm]
   Genes: KEBJDGKG_00263 or KEBJDGKG_00946 or KEBJDGKG_01402 or KEBJDGKG_02279

50. L-rhamnose transport via diffusion (extracellular to periplasm) (RMNtex)
   L-rhamnopyranose [extracellular space] <-> L-rhamnopyranose [periplasm]
   Genes: KEBJDGKG_00263 or KEBJDGKG_02279 or KEBJDGKG_00946 or KEBJDGKG_01402

51. Lactose transport via diffusion (extracellular to periplasm) (LCTStex)
   lactose [extracellular space] <-> lactose [periplasm]
   Genes: KEBJDGKG_00263 or KEBJDGKG_00946 or KEBJDGKG_01402 or KEBJDGKG_02279

52. L-leucine transport via diffusion (extracellular to periplasm) (LEUtex)
   L-leucine zwitterion [extracellular space] <-> L-leucine zwitterion [periplasm]
   Genes: KEBJDGKG_00263 or KEBJDGKG_00946 or KEBJDGKG_01402 or KEBJDGKG_02279

53. L-lysine transport via diffusion (extracellular to periplasm) (LYStex)
   L-lysinium(1+) [extracellular space] <-> L-lysinium(1+) [periplasm]
   Genes: KEBJDGKG_00263 or KEBJDGKG_00946 or KEBJDGKG_01402 or KEBJDGKG_02279

54. L-Lyxose transport via diffusion (extracellular to periplasm) (LYXtex)
   L-lyxopyranose [extracellular space] <-> L-lyxopyranose [periplasm]
   Genes: KEBJDGKG_00263 or KEBJDGKG_00946 or KEBJDGKG_01402 or KEBJDGKG_02279

55. D-mannose transport via diffusion (extracellular to periplasm) (MANtex)
   D-mannopyranose [extracellular space] <-> D-mannopyranose [periplasm]
   Genes: KEBJDGKG_00263 or KEBJDGKG_00946 or KEBJDGKG_01402 or KEBJDGKG_02279

56. Mannose 6-phosphate transport via diffusion (extracellular to periplasm) (MAN6Ptex)
   alpha-D-mannose 6-phosphate(2-) [extracellular space] <-> alpha-D-mannose 6-phosphate(2-) [periplasm]
   Genes: KEBJDGKG_02279 or KEBJDGKG_00263 or KEBJDGKG_00946 or KEBJDGKG_01402

57. melibiose transport via diffusion (extracellular to periplasm) (MELIBtex)
   melibiose [extracellular space] <-> melibiose [periplasm]
   Genes: KEBJDGKG_00263 or KEBJDGKG_00946 or KEBJDGKG_01402 or KEBJDGKG_02279

58. Dimethyl sulfoxide transport via diffusion (extracellular to periplasm) (DMSOtex)
   dimethyl sulfoxide [extracellular space] <-> dimethyl sulfoxide [periplasm]
   Genes: KEBJDGKG_00263 or KEBJDGKG_00946 or KEBJDGKG_01402 or KEBJDGKG_02279

59. D-fructose transport via diffusion (extracellular to periplasm) (FRUtex)
   beta-D-fructofuranose [extracellular space] <-> beta-D-fructofuranose [periplasm]
   Genes: KEBJDGKG_00263 or KEBJDGKG_00946 or KEBJDGKG_01402 or KEBJDGKG_02279

60. L-fucose transport via diffusion (extracellular to periplasm) (FUCtex)
   alpha-L-fucose [extracellular space] <-> alpha-L-fucose [periplasm]
   Genes: KEBJDGKG_00263 or KEBJDGKG_00946 or KEBJDGKG_01402 or KEBJDGKG_02279

61. Fumarate transport via diffusion (extracellular to periplasm) (FUMtex)
   fumarate(2-) [extracellular space] <-> fumarate(2-) [periplasm]
   Genes: KEBJDGKG_00263 or KEBJDGKG_00946 or KEBJDGKG_01402 or KEBJDGKG_02279

62. iron (II) transport via diffusion (extracellular to periplasm) (FE2tex)
   iron(2+) [extracellular space] <-> iron(2+) [periplasm]
   Genes: KEBJDGKG_01402 or KEBJDGKG_02279 or KEBJDGKG_00263 or KEBJDGKG_00946

63. NMN transport via diffusion (extracellular to periplasm) (NMNtex)
   NMN(-) [extracellular space] <-> NMN(-) [periplasm]
   Genes: KEBJDGKG_00263 or KEBJDGKG_00946 or KEBJDGKG_01402 or KEBJDGKG_02279

64. nitrite transport via diffusion (extracellular to periplasm) (NO2tex)
   nitrite [extracellular space] <-> nitrite [periplasm]
   Genes: KEBJDGKG_00263 or KEBJDGKG_00946 or KEBJDGKG_01402 or KEBJDGKG_02279

65. 23cAMP transport via diffusion (extracellular to periplasm) (23CAMPtex)
   2',3'-cyclic AMP(1-) [extracellular space] <-> 2',3'-cyclic AMP(1-) [periplasm]
   Genes: KEBJDGKG_00263 or KEBJDGKG_00946 or KEBJDGKG_01402 or KEBJDGKG_02279

66. 23cCMP transport via diffusion (extracellular to periplasm) (23CCMPtex)
   2',3'-cyclic CMP(1-) [extracellular space] <-> 2',3'-cyclic CMP(1-) [periplasm]
   Genes: KEBJDGKG_00263 or KEBJDGKG_00946 or KEBJDGKG_01402 or KEBJDGKG_02279

67. 23cUMP transport via diffusion (extracellular to periplasm) (23CUMPtex)
   2',3'-cyclic UMP(1-) [extracellular space] <-> 2',3'-cyclic UMP(1-) [periplasm]
   Genes: KEBJDGKG_00263 or KEBJDGKG_00946 or KEBJDGKG_01402 or KEBJDGKG_02279

68. 23cGMP transport via diffusion (extracellular to periplasm) (23CGMPtex)
   2',3'-cyclic GMP(1-) [extracellular space] <-> 2',3'-cyclic GMP(1-) [periplasm]
   Genes: KEBJDGKG_00263 or KEBJDGKG_00946 or KEBJDGKG_01402 or KEBJDGKG_02279

69. 3AMP transport via diffusion (extracellular to periplasm) (3AMPtex)
   3'-AMP(2-) [extracellular space] <-> 3'-AMP(2-) [periplasm]
   Genes: KEBJDGKG_00263 or KEBJDGKG_00946 or KEBJDGKG_01402 or KEBJDGKG_02279

70. 3CMP transport via diffusion (extracellular to periplasm) (3CMPtex)
   3'-CMP(2-) [extracellular space] <-> 3'-CMP(2-) [periplasm]
   Genes: KEBJDGKG_00263 or KEBJDGKG_00946 or KEBJDGKG_01402 or KEBJDGKG_02279

71. GDP transport via diffusion (extracellular to periplasm) (GDPtex)
   GDP(3-) [extracellular space] <-> GDP(3-) [periplasm]
   Genes: KEBJDGKG_00946 or KEBJDGKG_01402 or KEBJDGKG_02279 or KEBJDGKG_00263

72. Trimethylamine transport via diffusion (extracellular to periplasm) (TMAtex)
   trimethylammonium [extracellular space] <-> trimethylammonium [periplasm]
   Genes: KEBJDGKG_00263 or KEBJDGKG_00946 or KEBJDGKG_01402 or KEBJDGKG_02279

73. Trimethylamine N-oxide transport via diffusion (extracellular to periplasm) (TMAOtex)
   trimethylamine N-oxide [extracellular space] <-> trimethylamine N-oxide [periplasm]
   Genes: KEBJDGKG_00263 or KEBJDGKG_00946 or KEBJDGKG_01402 or KEBJDGKG_02279

74. trehalose transport via diffusion (extracellular to periplasm) (TREtex)
   alpha,alpha-trehalose [extracellular space] <-> alpha,alpha-trehalose [periplasm]
   Genes: KEBJDGKG_00263 or KEBJDGKG_00946 or KEBJDGKG_01402 or KEBJDGKG_02279

75. L-tryptophan transport via diffusion (extracellular to periplasm) (TRPtex)
   L-tryptophan zwitterion [extracellular space] <-> L-tryptophan zwitterion [periplasm]
   Genes: KEBJDGKG_00263 or KEBJDGKG_00946 or KEBJDGKG_01402 or KEBJDGKG_02279

76. Pantothenate transport via diffusion (extracellular to periplasm) (PNTOtex)
   (R)-pantothenate [extracellular space] <-> (R)-pantothenate [periplasm]
   Genes: KEBJDGKG_00263 or KEBJDGKG_00946 or KEBJDGKG_01402 or KEBJDGKG_02279

77. Thiosulfate transport via diffusion (extracellular to periplasm) (__Ecoli_panGEMs__TSULtex)
   Thiosulfate [extracellular space] <-> Thiosulfate [periplasm]
   Genes: KEBJDGKG_00263 or KEBJDGKG_00946 or KEBJDGKG_01402 or KEBJDGKG_02279

78. L-tyrosine transport via diffusion (extracellular to periplasm) (TYRtex)
   L-tyrosine [extracellular space] <-> L-tyrosine [periplasm]
   Genes: KEBJDGKG_00263 or KEBJDGKG_00946 or KEBJDGKG_01402 or KEBJDGKG_02279

79. uracil transport via diffusion (extracellular to periplasm) (URAtex)
   uracil [extracellular space] <-> uracil [periplasm]
   Genes: KEBJDGKG_00263 or KEBJDGKG_00946 or KEBJDGKG_01402 or KEBJDGKG_02279

80. Urea transport via diffusion (extracellular to periplasm) (UREAtex)
   carbamimidic acid [extracellular space] <-> carbamimidic acid [periplasm]
   Genes: KEBJDGKG_00263 or KEBJDGKG_00946 or KEBJDGKG_01402 or KEBJDGKG_02279

81. ethanesulfonate transport via diffusion (extracellular to periplasm) (ETHSO3tex)
   ethanesulfonate [extracellular space] <-> ethanesulfonate [periplasm]
   Genes: KEBJDGKG_00263 or KEBJDGKG_00946 or KEBJDGKG_01402 or KEBJDGKG_02279

82. butanesulfonate transport via diffusion (extracellular to periplasm) (BUTSO3tex)
   butane-1-sulfonate [extracellular space] <-> butane-1-sulfonate [periplasm]
   Genes: KEBJDGKG_00263 or KEBJDGKG_00946 or KEBJDGKG_01402 or KEBJDGKG_02279

83. lipoate transport via diffusion (extracellular to periplasm) (LIPOtex)
   (R)-lipoic acid [extracellular space] <-> (R)-lipoic acid [periplasm]
   Genes: KEBJDGKG_01402 or KEBJDGKG_02279 or KEBJDGKG_00946 or KEBJDGKG_00263

84. L-valine transport via diffusion (extracellular to periplasm) (VALtex)
   L-valine zwitterion [extracellular space] <-> L-valine zwitterion [periplasm]
   Genes: KEBJDGKG_00263 or KEBJDGKG_00946 or KEBJDGKG_01402 or KEBJDGKG_02279

85. xanthine transport via diffusion (extracellular to periplasm) (XANtex)
   7H-xanthine [extracellular space] <-> 7H-xanthine [periplasm]
   Genes: KEBJDGKG_00263 or KEBJDGKG_00946 or KEBJDGKG_01402 or KEBJDGKG_02279

86. D-xylose transport via diffusion (extracellular to periplasm) (XYLtex)
   D-xylopyranose [extracellular space] <-> D-xylopyranose [periplasm]
   Genes: KEBJDGKG_00263 or KEBJDGKG_00946 or KEBJDGKG_01402 or KEBJDGKG_02279

87. 3-phenylpropionate transport via diffusion (extracellular to periplasm) (PPPNtex)
   3-phenylpropionate [extracellular space] <-> 3-phenylpropionate [periplasm]
   Genes: KEBJDGKG_00263 or KEBJDGKG_00946 or KEBJDGKG_01402 or KEBJDGKG_02279

88. 4-aminobutyrate transport via diffusion (extracellular to periplasm) (ABUTtex)
   gamma-aminobutyric acid [extracellular space] <-> gamma-aminobutyric acid [periplasm]
   Genes: KEBJDGKG_00263 or KEBJDGKG_00946 or KEBJDGKG_01402 or KEBJDGKG_02279

89. Phosphonate transport via diffusion (extracellular to periplasm) (PPTtex)
   hydrogenphosphite [extracellular space] <-> hydrogenphosphite [periplasm]
   Genes: KEBJDGKG_00263 or KEBJDGKG_00946 or KEBJDGKG_01402 or KEBJDGKG_02279

90. beta D-galactose transport via diffusion (extracellular to periplasm) (GALBDtex)
   beta-D-galactose [extracellular space] <-> beta-D-galactose [periplasm]
   Genes: KEBJDGKG_02279 or KEBJDGKG_00263 or KEBJDGKG_00946 or KEBJDGKG_01402

91. putrescine transport via diffusion (extracellular to periplasm) (PTRCtex)
   1,4-butanediammonium [extracellular space] <-> 1,4-butanediammonium [periplasm]
   Genes: KEBJDGKG_00263 or KEBJDGKG_00946 or KEBJDGKG_01402 or KEBJDGKG_02279

92. pyruvate transport via diffusion (extracellular to periplasm) (PYRtex)
   pyruvate [extracellular space] <-> pyruvate [periplasm]
   Genes: KEBJDGKG_00263 or KEBJDGKG_00946 or KEBJDGKG_01402 or KEBJDGKG_02279

93. sulfoaceate transport via diffusion (extracellular to periplasm) (SULFACtex)
   sulfonatoacetate [extracellular space] <-> sulfonatoacetate [periplasm]
   Genes: KEBJDGKG_01402 or KEBJDGKG_02279 or KEBJDGKG_00263 or KEBJDGKG_00946

94. D-serine transport via diffusion (extracellular to periplasm) (DSERtex)
   D-serine [extracellular space] <-> D-serine [periplasm]
   Genes: KEBJDGKG_00263 or KEBJDGKG_00946 or KEBJDGKG_01402 or KEBJDGKG_02279

95. L-serine transport via diffusion (extracellular to periplasm) (SERtex)
   L-serine [extracellular space] <-> L-serine [periplasm]
   Genes: KEBJDGKG_00263 or KEBJDGKG_00946 or KEBJDGKG_01402 or KEBJDGKG_02279

96. nitric oxide transport via diffusion (extracellular to periplasm) (NOtex)
   nitric oxide [extracellular space] <-> nitric oxide [periplasm]
   Genes: KEBJDGKG_00263 or KEBJDGKG_00946 or KEBJDGKG_01402 or KEBJDGKG_02279

97. nitrious oxide transport via diffusion (extracellular to periplasm) (N2Otex)
   dinitrogen oxide [extracellular space] <-> dinitrogen oxide [periplasm]
   Genes: KEBJDGKG_00263 or KEBJDGKG_00946 or KEBJDGKG_01402 or KEBJDGKG_02279

98. phenethylamine transport via diffusion (extracellular to periplasm) (PEAMNtex)
   2-phenylethanaminium [extracellular space] <-> 2-phenylethanaminium [periplasm]
   Genes: KEBJDGKG_00263 or KEBJDGKG_00946 or KEBJDGKG_01402 or KEBJDGKG_02279

99. phenethylacetaldehyde transport via diffusion (extracellular to periplasm) (PACALDtex)
   phenylacetaldehyde [extracellular space] <-> phenylacetaldehyde [periplasm]
   Genes: KEBJDGKG_00263 or KEBJDGKG_00946 or KEBJDGKG_01402 or KEBJDGKG_02279

100. N-acetyl-D-galactosamine 1-phosphate transport via diffusion (extracellular to periplasm) (ACGAL1Ptex)
   N-acetyl-alpha-D-galactosamine 1-phosphate(2-) [extracellular space] <-> N-acetyl-alpha-D-galactosamine 1-phosphate(2-) [periplasm]
   Genes: KEBJDGKG_00263 or KEBJDGKG_00946 or KEBJDGKG_01402 or KEBJDGKG_02279

101. N-acetyl-D-galactosamine transport via diffusion (extracellular to periplasm) (ACGALtex)
   N-acetyl-alpha-D-galactosamine [extracellular space] <-> N-acetyl-alpha-D-galactosamine [periplasm]
   Genes: KEBJDGKG_00263 or KEBJDGKG_00946 or KEBJDGKG_01402 or KEBJDGKG_02279

102. D-glucuronate 1-phosphate transport via diffusion (extracellular to periplasm) (GLCUR1Ptex)
   1-phosphonato-alpha-D-glucuronate(3-) [extracellular space] <-> 1-phosphonato-alpha-D-glucuronate(3-) [periplasm]
   Genes: KEBJDGKG_00263 or KEBJDGKG_00946 or KEBJDGKG_01402 or KEBJDGKG_02279

103. UDP-D-glucuronate transport via diffusion (extracellular to periplasm) (UDPGLCURtex)
   UDP-alpha-D-glucuronate(3-) [extracellular space] <-> UDP-alpha-D-glucuronate(3-) [periplasm]
   Genes: KEBJDGKG_00263 or KEBJDGKG_00946 or KEBJDGKG_01402 or KEBJDGKG_02279

104. isethionate transport via diffusion (extracellular to periplasm) (ISETACtex)
   isethionate [extracellular space] <-> isethionate [periplasm]
   Genes: KEBJDGKG_00263 or KEBJDGKG_00946 or KEBJDGKG_01402 or KEBJDGKG_02279

105. UDPglucose transport via diffusion (extracellular to periplasm) (UDPGtex)
   UDP-alpha-D-glucose(2-) [extracellular space] <-> UDP-alpha-D-glucose(2-) [periplasm]
   Genes: KEBJDGKG_00263 or KEBJDGKG_00946 or KEBJDGKG_01402 or KEBJDGKG_02279

106. UDPgalactose transport via diffusion (extracellular to periplasm) (UDPGALtex)
   UDP-alpha-D-galactose(2-) [extracellular space] <-> UDP-alpha-D-galactose(2-) [periplasm]
   Genes: KEBJDGKG_00946 or KEBJDGKG_01402 or KEBJDGKG_02279 or KEBJDGKG_00263

107. N-acetyl-D-glucosamine 1-phosphate transport via diffusion (extracellular to periplasm) (ACGAM1Ptex)
   N-acetyl-alpha-D-glucosamine 1-phosphate(2-) [extracellular space] <-> N-acetyl-alpha-D-glucosamine 1-phosphate(2-) [periplasm]
   Genes: KEBJDGKG_00263 or KEBJDGKG_00946 or KEBJDGKG_01402 or KEBJDGKG_02279

108. UDP-N-acetyl-D-glucosamine transport via diffusion (extracellular to periplasm) (UACGAMtex)
   UDP-N-acetyl-alpha-D-glucosamine(2-) [extracellular space] <-> UDP-N-acetyl-alpha-D-glucosamine(2-) [periplasm]
   Genes: KEBJDGKG_00263 or KEBJDGKG_00946 or KEBJDGKG_01402 or KEBJDGKG_02279

109. UDP-N-acetyl-D-galactosamine transport via diffusion (extracellular to periplasm) (UDPACGALtex)
   UDP-N-acetyl-alpha-D-galactosamine(2-) [extracellular space] <-> UDP-N-acetyl-alpha-D-galactosamine(2-) [periplasm]
   Genes: KEBJDGKG_00263 or KEBJDGKG_00946 or KEBJDGKG_01402 or KEBJDGKG_02279

110. Cyanide transport via diffusion (extracellular to periplasm) (CYANtex)
   hydrogen cyanide [extracellular space] <-> hydrogen cyanide [periplasm]
   Genes: KEBJDGKG_00263 or KEBJDGKG_00946 or KEBJDGKG_01402 or KEBJDGKG_02279

111. sulfite transport via diffusion (extracellular to periplasm) (SO3tex)
   sulfite [extracellular space] <-> sulfite [periplasm]
   Genes: KEBJDGKG_00263 or KEBJDGKG_00946 or KEBJDGKG_01402 or KEBJDGKG_02279

112. Thiocyanate transport via diffusion (extracellular to periplasm) (TCYNTtex)
   thiocyanate [extracellular space] <-> thiocyanate [periplasm]
   Genes: KEBJDGKG_00263 or KEBJDGKG_00946 or KEBJDGKG_01402 or KEBJDGKG_02279

113. L-methionine S-oxide diffusion (extracellular) (METSOX1tex)
   L-methionine (S)-S-oxide [extracellular space] <-> L-methionine (S)-S-oxide [periplasm]
   Genes: KEBJDGKG_00263 or KEBJDGKG_00946 or KEBJDGKG_01402 or KEBJDGKG_02279

114. L-methionine R-oxide diffusion (extracellular) (METSOX2tex)
   L-methionine (R)-S-oxide [extracellular space] <-> L-methionine (R)-S-oxide [periplasm]
   Genes: KEBJDGKG_00263 or KEBJDGKG_00946 or KEBJDGKG_01402 or KEBJDGKG_02279

115. 3UMP transport via diffusion (extracellular to periplasm) (3UMPtex)
   3'-UMP(2-) [extracellular space] <-> 3'-UMP(2-) [periplasm]
   Genes: KEBJDGKG_00263 or KEBJDGKG_00946 or KEBJDGKG_01402 or KEBJDGKG_02279

116. methanesulfonate transport via diffusion (extracellular to periplasm) (MSO3tex)
   methanesulfonate [extracellular space] <-> methanesulfonate [periplasm]
   Genes: KEBJDGKG_00263 or KEBJDGKG_00946 or KEBJDGKG_01402 or KEBJDGKG_02279

117. 3GMP transport via diffusion (extracellular to periplasm) (3GMPtex)
   guanosine 3'-monophosphate(2-) [extracellular space] <-> guanosine 3'-monophosphate(2-) [periplasm]
   Genes: KEBJDGKG_00263 or KEBJDGKG_00946 or KEBJDGKG_01402 or KEBJDGKG_02279

118. sulfate transport via diffusion (extracellular to periplasm) (SO4tex)
   sulfate [extracellular space] <-> sulfate [periplasm]
   Genes: KEBJDGKG_00263 or KEBJDGKG_00946 or KEBJDGKG_01402 or KEBJDGKG_02279

119. dopamine transport via diffusion (extracellular to periplasm) (DOPAtex)
   dopaminium(1+) [extracellular space] <-> dopaminium(1+) [periplasm]
   Genes: KEBJDGKG_00263 or KEBJDGKG_00946 or KEBJDGKG_01402 or KEBJDGKG_02279

120. 4-hydroxyphenylacetaldehyde transport via diffusion (extracellular to periplasm) (4HOXPACDtex)
   (4-hydroxyphenyl)acetaldehyde [extracellular space] <-> (4-hydroxyphenyl)acetaldehyde [periplasm]
   Genes: KEBJDGKG_00263 or KEBJDGKG_00946 or KEBJDGKG_01402 or KEBJDGKG_02279

121. spermidine transport via diffusion (extracellular to periplasm) (SPMDtex)
   spermidine(3+) [extracellular space] <-> spermidine(3+) [periplasm]
   Genes: KEBJDGKG_02279 or KEBJDGKG_00263 or KEBJDGKG_00946 or KEBJDGKG_01402

122. ethanolamine transport via diffusion (extracellular) (ETHAtex)
   ethanolaminium(1+) [extracellular space] <-> ethanolaminium(1+) [periplasm]
   Genes: KEBJDGKG_00263 or KEBJDGKG_00946 or KEBJDGKG_01402 or KEBJDGKG_02279

123. glycerophosphserine transport via diffusion (extracellular to periplasm) (G3PStex)
   sn-glycero-3-phosphoserine(1-) [extracellular space] <-> sn-glycero-3-phosphoserine(1-) [periplasm]
   Genes: KEBJDGKG_00263 or KEBJDGKG_00946 or KEBJDGKG_01402 or KEBJDGKG_02279

124. succinate transport via diffusion (extracellular to periplasm) (SUCCtex)
   succinate(2-) [extracellular space] <-> succinate(2-) [periplasm]
   Genes: KEBJDGKG_00263 or KEBJDGKG_00946 or KEBJDGKG_01402 or KEBJDGKG_02279

125. sucrose transport transport via diffusion (extracellular to periplasm) (SUCRtex)
   sucrose [extracellular space] <-> sucrose [periplasm]
   Genes: KEBJDGKG_00263 or KEBJDGKG_00946 or KEBJDGKG_01402 or KEBJDGKG_02279

126. Glycerol-2-phosphate transport via diffusion (extracellular to periplasm) (GLYC2Ptex)
   glycerol 2-phosphate(2-) [extracellular space] <-> glycerol 2-phosphate(2-) [periplasm]
   Genes: KEBJDGKG_00263 or KEBJDGKG_00946 or KEBJDGKG_01402 or KEBJDGKG_02279

127. phospho-L-serine transport via diffusion (extracellular to periplasm) (PSERtex)
   O-phosphonato-L-serine(2-) [extracellular space] <-> O-phosphonato-L-serine(2-) [periplasm]
   Genes: KEBJDGKG_00263 or KEBJDGKG_00946 or KEBJDGKG_01402 or KEBJDGKG_02279

128. Tartrate transport via diffusion (extracellular to periplasm) (TARTRtex)
   L-tartrate(2-) [extracellular space] <-> L-tartrate(2-) [periplasm]
   Genes: KEBJDGKG_00263 or KEBJDGKG_00946 or KEBJDGKG_01402 or KEBJDGKG_02279

129. Ribose 5-phosphate transport via diffusion (extracellular to periplasm) (R5Ptex)
   D-ribofuranose 5-phosphate(2-) [extracellular space] <-> D-ribofuranose 5-phosphate(2-) [periplasm]
   Genes: KEBJDGKG_00263 or KEBJDGKG_00946 or KEBJDGKG_01402 or KEBJDGKG_02279

130. phospho-L-threonine transport via diffusion (extracellular to periplasm) (THRPtex)
   O-phosphonato-L-threonine(2-) [extracellular space] <-> O-phosphonato-L-threonine(2-) [periplasm]
   Genes: KEBJDGKG_00263 or KEBJDGKG_00946 or KEBJDGKG_01402 or KEBJDGKG_02279

131. phopho-L-tyrosine transport via diffusion (extracellular to periplasm) (TYRPtex)
   O(4)-phosphonatotyrosine(2-) [extracellular space] <-> O(4)-phosphonatotyrosine(2-) [periplasm]
   Genes: KEBJDGKG_00263 or KEBJDGKG_00946 or KEBJDGKG_01402 or KEBJDGKG_02279

132. taurine transport via diffusion (extracellular to periplasm) (TAURtex)
   taurine [extracellular space] <-> taurine [periplasm]
   Genes: KEBJDGKG_00263 or KEBJDGKG_00946 or KEBJDGKG_01402 or KEBJDGKG_02279

133. L-threonine transport via diffusion (extracellular to periplasm) (THRtex)
   L-threonine zwitterion [extracellular space] <-> L-threonine zwitterion [periplasm]
   Genes: KEBJDGKG_00263 or KEBJDGKG_00946 or KEBJDGKG_01402 or KEBJDGKG_02279

134. thymidine transport via diffusion (extracellular to periplasm) (THMDtex)
   thymidine [extracellular space] <-> thymidine [periplasm]
   Genes: KEBJDGKG_00263 or KEBJDGKG_00946 or KEBJDGKG_01402 or KEBJDGKG_02279

135. citrate transport via diffusion (extracellular to periplasm) (CITtex)
   citrate(3-) [extracellular space] <-> citrate(3-) [periplasm]
   Genes: KEBJDGKG_00263 or KEBJDGKG_00946 or KEBJDGKG_01402 or KEBJDGKG_02279

136. N-Acetyl-D-glucosamine transport via diffusion (extracellular to periplasm) (ACGAtex)
   N-acetyl-D-glucosamine [extracellular space] <-> N-acetyl-D-glucosamine [periplasm]
   Genes: KEBJDGKG_00263 or KEBJDGKG_00946 or KEBJDGKG_01402 or KEBJDGKG_02279

137. D-methionine transport via diffusion (extracellular to periplasm) (__Ecoli_panGEMs__METDtex)
   D-Methionine [extracellular space] <-> D-Methionine [periplasm]
   Genes: KEBJDGKG_00263 or KEBJDGKG_00946 or KEBJDGKG_01402 or KEBJDGKG_02279

138. L-methionine transport via diffusion (extracellular to periplasm) (METtex)
   L-methionine [extracellular space] <-> L-methionine [periplasm]
   Genes: KEBJDGKG_00263 or KEBJDGKG_00946 or KEBJDGKG_01402 or KEBJDGKG_02279